A KEGG organism pathway
Organism: Bibersteinia trehalosi USDA-ARS-USMARC-188 (Prokaryotes > Bacteria > other Gammaproteobacteria > Bibersteinia)
The steps and any description are KEGG's general ones. This genome's genes are matched to them by orthology.

[Reactions]
  3-Oxo-OPC8-CoA => OPC6-CoA. OPC6-CoA + Acetyl-CoA <=> CoA + 3-Oxo-OPC8-CoA (R07891, EC 2.3.1.16). Catalysed by acetyl-CoA acyltransferase: F542_12520.
  3-Oxo-OPC6-CoA => OPC4-CoA. OPC4-CoA + Acetyl-CoA <=> CoA + 3-Oxo-OPC6-CoA (R07895, EC 2.3.1.16). Catalysed by acetyl-CoA acyltransferase: F542_12520.
  3-Oxo-OPC4-CoA => (+)-7-Isojasmonic acid CoA. (+)-7-Isojasmonic acid CoA + Acetyl-CoA <=> CoA + 3-Oxo-OPC4-CoA (R07899, EC 2.3.1.16). Catalysed by acetyl-CoA acyltransferase: F542_12520.

Name of this pathway: alpha-Linolenic acid metabolism - Bibersteinia trehalosi USDA-ARS-USMARC-188
KEGG pathway btre00592
Class: Metabolism > Lipid metabolism
